One subsystem of Alcanivorax-pacificus (paromita98/RECONSTRUCTION-OF-GENOME-SCALE-METABOLIC-MODEL), a genome-scale metabolic model of Isoalcanivorax pacificus: 3 reactions and 11 genes.

- H2O + ATP → Phosphate + H+ + ADP in the cytosol. ATP phosphohydrolase (protein-secreting) (EC 7.1.2.2, 3.6.3.14), encoded by NZ_CP004387_1_4090382_4088841 or NZ_CP004387_1_3966309_3965548. KEGG R00086; MetaNetX MNXR96131.
- H2O [cytosol] + ATP [cytosol] + Phosphate [extracellular space] → 2 Phosphate [cytosol] + H+ [cytosol] + ADP [cytosol]. phosphate-transporting ATPase (EC 7.3.2.1, 3.6.3.27), encoded by NZ_CP004387_1_178389_179399 or NZ_CP004387_1_3966309_3965548. MetaNetX MNXR102870.
- H2O [cytosol] + ATP [cytosol] + fe3 [extracellular space] → Phosphate [cytosol] + H+ [cytosol] + fe3 [cytosol] + ADP [cytosol]. ATP phosphohydrolase (ferric-ion-transporting) (EC 3.6.3.30, 7.2.2.e), encoded by NZ_CP004387_1_1780762_1782543 or NZ_CP004387_1_204770_205702 or NZ_CP004387_1_205928_207430 or NZ_CP004387_1_2681739_2679949 or NZ_CP004387_1_2698005_2699357 or NZ_CP004387_1_3121485_3120445 or NZ_CP004387_1_391837_389435 or NZ_CP004387_1_779925_781001. MetaNetX MNXR99525.

Subsystem: arsenate detoxification I